# Degradation of aromatic compounds - Metarhizium acridum
KEGG pathway maw01220
Organism: Metarhizium acridum (Eukaryotes > Fungi > Ascomycetes > Sordariomycetes)
Genes are placed on KEGG's reference pathway by orthology. The organism may not use every step.
Class: Pathway map

Reactions
* Catechol => cis,cis-Muconate. Catechol + Oxygen <=> cis,cis-Muconate (R00817, EC 1.13.11.1). Catalysed by catechol 1,2-dioxygenase: J3458_000515 (19246988).
* 4-Methylcatechol => 3-Methyl-cis,cis-hexadienedioate. 4-Methylcatechol + Oxygen <=> 3-Methyl-cis,cis-hexadienedioate (R05299, EC 1.13.11.1). Catalysed by catechol 1,2-dioxygenase: J3458_000515.
* Benzoate => 4-Hydroxybenzoate. Benzoate + [Reduced NADPH---hemoprotein reductase] + Oxygen <=> 4-Hydroxybenzoate + [Oxidized NADPH---hemoprotein reductase] + H2O (R01295, EC 1.14.14.92). Catalysed by benzoate 4-monooxygenase: J3458_004346 (19246043).
* 2-Carboxy-2,5-dihydro-5-oxofuran-2-acetate => 2-Oxo-2,3-dihydrofuran-5-acetate. 2-Carboxy-2,5-dihydro-5-oxofuran-2-acetate <=> 2-Oxo-2,3-dihydrofuran-5-acetate + CO2 (R03470, EC 4.1.1.44). Catalysed by 4-carboxymuconolactone decarboxylase: J3458_014277 (19254043).
* Phenol => 4-Hydroxybenzoate. 4-Hydroxybenzoate <=> Phenol + CO2 (R01238, EC 4.1.1.61). Catalysed by flavin prenyltransferase: PAD1_3 (19252414).
* epsilon-Caprolactone => 6-Hydroxyhexanoic acid. epsilon-Caprolactone + H2O <=> 6-Hydroxyhexanoic acid (R03751, EC 3.1.1.17). Catalysed by gluconolactonase: J3458_022110 (19247258), J3458_021756 (19253654).
* 6-Hydroxyhexanoic acid => Adipate semialdehyde. 6-Hydroxyhexanoic acid + NADP+ <=> Adipate semialdehyde + NADPH + H+ (R05231, EC 1.1.1.2). Catalysed by alcohol dehydrogenase (NADP+): J3458_011787 (19246640), J3458_013392 (19247542), J3458_006943 (19253840).
* 1-Hydroxymethylnaphthalene => 1-Naphthaldehyde. 1-Hydroxymethylnaphthalene + NAD+ <=> 1-Naphthaldehyde + NADH + H+ (R06917, EC 1.1.1.1). Catalysed by S-(hydroxymethyl)glutathione dehydrogenase / alcohol dehydrogenase: FDH1_2 (19248224), FDH1_1 (90962425); alcohol dehydrogenase, propanol-preferring: ADH1 (19247869), J3458_019551 (19252417).
* (2-Naphthyl)methanol => 2-Naphthaldehyde. (2-Naphthyl)methanol + NAD+ <=> 2-Naphthaldehyde + NADH + H+ (R06927, EC 1.1.1.1). Catalysed by S-(hydroxymethyl)glutathione dehydrogenase / alcohol dehydrogenase: FDH1_2, FDH1_1; alcohol dehydrogenase, propanol-preferring: ADH1, J3458_019551.
